Fatty acid oxidation in an organism or community that the file does not name
Subsystem of Cetobacterium_A_sp_NWS_MAG_00009_testmultiplegenomes (TheMEMOLab/SalmonMicrobialGenomeAtlas_SMGA), a genome-scale metabolic model of an organism or community that the file does not name. It holds 3 reactions and 3 genes.

1. Acetyl Coenzyme A Carboxylase, EC 6.4.1.2
   Acetyl-CoA + ATP + Bicarbonate => ADP + H+ + Malonyl-CoA + phosphate  (cytosol)
   Genes: Cetobacterium_A_sp._NWS_MAG_00009__testmultiplegenomes.RAST.CDS.101

2. Malonyl Coenzyme A-Acp Transacylase, EC 2.3.1.-, 2.3.1.0, 2.3.1.39
   acyl carrier protein + Malonyl-CoA <=> CoA + Malonyl-[acyl-carrier protein]  (cytosol)
   Genes: Cetobacterium_A_sp._NWS_MAG_00009__testmultiplegenomes.RAST.CDS.888 or Cetobacterium_A_sp._NWS_MAG_00009__testmultiplegenomes.RAST.CDS.889

3. Acetyl Coenzyme A Acp Transacylase, EC 2.3.1.-, 2.3.1.179, 2.3.1.180
   acyl carrier protein + Acetyl-CoA <=> Acetyl-ACP + CoA  (cytosol)
   Genes: Cetobacterium_A_sp._NWS_MAG_00009__testmultiplegenomes.RAST.CDS.888

Genes: Cetobacterium_A_sp._NWS_MAG_00009__testmultiplegenomes.RAST.CDS.101, Cetobacterium_A_sp._NWS_MAG_00009__testmultiplegenomes.RAST.CDS.888, Cetobacterium_A_sp._NWS_MAG_00009__testmultiplegenomes.RAST.CDS.889